# Cardiolipin Biosynthesis CL(10:0/11:0/11:0/20:0) (SMP0175880, PW177572)

Organism: Homo sapiens
Category: Metabolic

## Summary
Cardiolipin (CL) is an important component of the inner mitochondrial membrane where it constitutes about 20% of the total lipid composition. It is essential for the optimal function of numerous enzymes that are involved in mitochondrial energy metabolism (Wikipedia). Cardiolipin biosynthesis occurs mainly in the mitochondria, but there also exists an alternative synthesis route for CDP-diacylglycerol that takes place in the endoplasmic reticulum. This second route may supplement this pathway. All membrane-localized enzymes are coloured dark green in the image. First, dihydroxyacetone phosphate (or glycerone phosphate) from glycolysis is used by the cytosolic enzyme glycerol-3-phosphate dehydrogenase [NAD(+)] to synthesize sn-glycerol 3-phosphate. Second, the mitochondrial outer membrane enzyme glycerol-3-phosphate acyltransferase esterifies an acyl-group to the sn-1 position of sn-glycerol 3-phosphate to form 1-acyl-sn-glycerol 3-phosphate (lysophosphatidic acid or LPA). Third, the enzyme 1-acyl-sn-glycerol-3-phosphate acyltransferase converts LPA into phosphatidic acid (PA or 1,2-diacyl-sn-glycerol 3-phosphate) by esterifying an acyl-group to the sn-2 position of the glycerol backbone. PA is then transferred to the inner mitochondrial membrane to continue cardiolipin synthesis. Fourth, magnesium-dependent phosphatidate cytidylyltransferase catalyzes the conversion of PA into CDP-diacylglycerol. Fifth, CDP-diacylglycerol--glycerol-3-phosphate 3-phosphatidyltransferase synthesizes phosphatidylglycerophosphate (PGP). Sixth, phosphatidylglycerophosphatase and protein-tyrosine phosphatase dephosphorylates PGP to form phosphatidylglycerol (PG). Last, cardiolipin synthase catalyzes the synthesis of cardiolipin by transferring a phosphatidyl group from a second CDP-diacylglycerol to PG. It requires a divalent metal cation cofactor.

## Reactions among these elements
1. Dihydroxyacetone phosphate + NADH => Glycerol 3-phosphate + NAD; catalysed by Glycerol-3-phosphate dehydrogenase [NAD(+)], cytoplasmic (GPD1)
2. Decanoyl-CoA + Glycerol 3-phosphate => Coenzyme A + LysoPA(10:0/0:0); catalysed by Glycerol-3-phosphate acyltransferase (GPAM), glycerol-3-phosphate acyltransferase

## Proteins
Glycerol-3-phosphate dehydrogenase [NAD(+)], cytoplasmic (GPD1, P21695); 1-Acyl-sn-glycerol-3-phosphate acyltransferase epsilon (AGPAT5, Q9NUQ2); Phosphatidate cytidylyltransferase 2 (CDS2, O95674); CDP-diacylglycerol--glycerol-3-phosphate 3-phosphatidyltransferase, mitochondrial (PGS1, Q32NB8); Phosphatidylglycerophosphatase and protein-tyrosine phosphatase 1 (PTPMT1, Q8WUK0); Cardiolipin synthase (CRLS1, Q9UJA2); Glycerol-3-phosphate acyltransferase

## Genes in the diagram
GPAM

## Metabolites
Coenzyme A; Cytidine monophosphate; Cytidine triphosphate; Decanoyl-CoA; Dihydroxyacetone phosphate; Glycerol 3-phosphate; Hydrogen Ion; LysoPA(10:0/0:0); NAD; NADH; PG(16:0/16:0); Phosphate; Pyrophosphate; Undecanoyl-CoA; Water

## References
PMID 16678169, PMID 21173190, PMID 22409430, PMID 18238778, PMID 16460752, PMID 24549054, PMID 7772607, PMID 14702039, PMID 17974005